A KEGG organism pathway
Organism: Moraxella sp. DOX410 (Prokaryotes > Bacteria > other Gammaproteobacteria > Moraxella)
Projected from a reference pathway through KEGG orthologs, so not all of it need apply to this organism.
Only part of this genome's gene assignments is listed here.

Reactions:
* UDP-alpha-D-galactose <=> UDP-glucose. UDP-glucose <=> UDP-alpha-D-galactose (R00291, EC 5.1.3.2). Catalysed by UDP-glucose 4-epimerase: galE (RNZ41_01235).

This pathway is Galactose metabolism - Moraxella sp. DOX410.
KEGG pathway mow00052
Class: Metabolism > Carbohydrate metabolism

Modules complete in this genome:
* UDP-Galf biosynthesis, UDP-Glc => UDP-Galf (M01004)
